L-valine biosynthesis in an organism or community that the file does not name
Subsystem of F_prausnitzii_A2165 (cumbof/muODE), a genome-scale metabolic model of an organism or community that the file does not name. It holds 21 reactions and 4 genes.

reaction | equation | compartment | EC | gene rule | PMID
rxn00806_c0: L-Leucine:2-oxoglutarate aminotransferase | 2-Oxoglutarate + L-Leucine <-> L-Glutamate + 4MOP | cytosol | 2.6.1.42 | CP022479_1_1668 | -
rxn00903_c0: L-Valine:2-oxoglutarate aminotransferase | 2-Oxoglutarate + L-Valine <-> L-Glutamate + 3-Methyl-2-oxobutanoate | cytosol | 2.6.1.42 | CP022479_1_1668 | -
rxn01575_c0: L-Isoleucine:2-oxoglutarate aminotransferase | 2-Oxoglutarate + L-Isoleucine <-> L-Glutamate + 3MOP | cytosol | 2.6.1.42 | CP022479_1_1668 | -
rxn15466_c0: (R)-2,3-Dihydroxy-3-methylbutanoate:NADP+ oxidoreductase (isomerizing) | NADP + (2R)-2,3-dihydroxy-3-methylbutanoate <-> H+ + NADPH + (2S)-2-hydroxy-2-methyl-3-oxobutanoate | cytosol | 1.1.1.86 | CP022479_1_1212 | -
rxn15491_c0: (S)-2-Acetolactate pyruvate-lyase (carboxylating) | TPP + (2S)-2-hydroxy-2-methyl-3-oxobutanoate <-> Pyruvate + 2-Hydroxyethyl-ThPP | cytosol | 2.2.1.6 | CP022479_1_1214 | -
rxn00003_c0: pyruvate:pyruvate acetaldehydetransferase (decarboxylating) | H+ + 2 Pyruvate -> CO2 + ALCTT | cytosol | 2.2.1.6 | CP022479_1_1214 | -
rxn02185_c0: 2-Acetolactate pyruvate-lyase (carboxylating) | ALCTT + TPP <-> Pyruvate + 2-Hydroxyethyl-ThPP | cytosol | 2.2.1.6 | CP022479_1_1214 | -
rxn00011_c0: pyruvate:thiamin diphosphate acetaldehydetransferase (decarboxylating) | H+ + Pyruvate + TPP -> CO2 + 2-Hydroxyethyl-ThPP | cytosol | 2.2.1.6 | CP022479_1_1214 | -
rxn03194_c0: (S)-2-Aceto-2-hydroxybutanoate pyruvate-lyase (carboxylating) | 2-Hydroxyethyl-ThPP + 2-Oxobutyrate <-> TPP + 2-Aceto-2-hydroxybutanoate | cytosol | 2.2.1.6 | CP022479_1_1214 | -
rxn03436_c0: (S)-2-Aceto-2-hydroxybutanoate:NADP+ oxidoreductase (isomerizing) | 2-Aceto-2-hydroxybutanoate <-> (R)-3-Hydroxy-3-methyl-2-oxopentanoate | cytosol | 1.1.1.86 | CP022479_1_1212 | -
rxn03435_c0: (R)-2,3-Dihydroxy-3-methylpentanoate:NADP+ oxidoreductase (isomerizing) | NADP + 2,3-Dihydroxy-3-methylvalerate <-> H+ + NADPH + (R)-3-Hydroxy-3-methyl-2-oxopentanoate | cytosol | 1.1.1.86 | CP022479_1_1212 | -
rxn08764_c0: ketol-acid reductoisomerase (2-Acetolactate) | H+ + NADPH + 2-Aceto-2-hydroxybutanoate <-> NADP + 2,3-Dihydroxy-3-methylvalerate | cytosol | 1.1.1.86 | CP022479_1_1212 | -
rxn03437_c0: (R)-2,3-Dihydroxy-3-methylpentanoate hydro-lyase | 2,3-Dihydroxy-3-methylvalerate -> H2O + 3MOP | cytosol | 4.2.1.9 | CP022479_1_1211 | -
rxn09889_c0: dihydroxy-acid dehydratase (2,3-dihydroxy-3-methylpentanoate) | 2,3-Dihydroxy-3-methylvalerate -> H2O + (R)-2-Oxo-3-methylpentanoate | cytosol | 4.2.1.9 | CP022479_1_1211 | -
rxn08043_c0: pyruvate:2-oxobutanoate acetaldehydetransferase (decarboxylating) | H+ + Pyruvate + 2-Oxobutyrate -> CO2 + 2-Aceto-2-hydroxybutanoate | cytosol | 2.2.1.6 | CP022479_1_1214 | -
rxn15021_c0: pyruvate:pyruvate acetaldehydetransferase (decarboxylating) | H+ + 2 Pyruvate -> CO2 + (2S)-2-hydroxy-2-methyl-3-oxobutanoate | cytosol | 2.2.1.6 | CP022479_1_1214 | -
rxn15511_c0: (S)-2-Acetolactate methylmutase | (2S)-2-hydroxy-2-methyl-3-oxobutanoate <-> 2-Oxo-3-hydroxyisovalerate | cytosol | 1.1.1.86 | CP022479_1_1212 | -
rxn03068_c0: (R)-2,3-Dihydroxy-3-methylbutanoate:NADP+ oxidoreductase (isomerizing) | NADP + 2,3-Dihydroxy-isovalerate <-> H+ + NADPH + 2-Oxo-3-hydroxyisovalerate | cytosol | 1.1.1.86 | CP022479_1_1212 | -
rxn02186_c0: 2,3-Dihydroxy-3-methylbutanoate:NADP+ oxidoreductase (isomerizing) | H+ + ALCTT + NADPH -> NADP + 2,3-Dihydroxy-isovalerate | cytosol | 1.1.1.86 | CP022479_1_1212 | -
rxn00898_c0: 2,3-Dihydroxy-3-methylbutanoate hydro-lyase | 2,3-Dihydroxy-isovalerate -> H2O + 3-Methyl-2-oxobutanoate | cytosol | 4.2.1.9 | CP022479_1_1211 | -
rxn15467_c0: (R)-2,3-Dihydroxy-3-methylbutanoate hydro-lyase | (2R)-2,3-dihydroxy-3-methylbutanoate -> H2O + 3-Methyl-2-oxobutanoate | cytosol | 4.2.1.9 | CP022479_1_1211 | -